Pathway: Sulfur cycle - Streptomyces phytohabitans
KEGG pathway spih01320
Organism: Streptomyces phytohabitans (Prokaryotes > Bacteria > Actinomycetota > Streptomyces)
Genes are placed on KEGG's reference pathway by orthology. The organism may not use every step.
Only part of this genome's gene assignments is listed here.
Class: Pathway map

Sulfur is one of the six most common chemical elements CHNOPS that constitute living organisms. This map shows a biogeochemical cycle of sulfur compounds and how different microorganisms are responsible for chemical transformations under different environments including atmospheric, hydrospheric and lithospheric environments. Details of chemical reactions and responsible enzymes are shown in map00920 for Sulfur metabolism. Here chemical transformations are represented by KEGG modules, including sulfur reduction from elemental sulfur to hydrogen sulfide by sulfur-reducing bacteria and archaea, sulfide oxidation from hydrogen sulfide to elemental sulfur by sulfur-oxidizing phototrophs, sulfur oxidataion from thiosulfate to sulfate by sulfur-oxidizing chemotrophs, dissimilatory sulfate reduction by sulfate-reducing bacteria and archaea, and assimilatory sulfate reduction by both prokaryotes and eukaryotes excluding animals.

Assimilatory sulfate reduction, sulfate => H2S (module M00176, complete in this genome):
1) Sulfate => Adenylyl sulfate. ATP + Sulfate <=> Diphosphate + Adenylyl sulfate (R00529, EC 2.7.7.4). Catalysed by sulfate adenylyltransferase subunit 2: cysD (ABXR15_01090), cysD (ABXR15_03960).
2) Adenylyl sulfate => 3'-Phosphoadenylyl sulfate. ATP + Adenylyl sulfate <=> ADP + 3'-Phosphoadenylyl sulfate (R00509, EC 2.7.1.25). Catalysed by adenylylsulfate kinase: cysC (ABXR15_01085).
3) 3'-Phosphoadenylyl sulfate => Sulfite. Reaction R02021.
4) Sulfite => Hydrogen sulfide. Reaction R00858 or R00859.

Modules complete in this genome:
  Assimilatory sulfate reduction, sulfate => H2S (M00176)
